Path2Models BMID000000140644: Peptidoglycan biosynthesis
Organism: Alcanivorax borkumensis (strain SK2 / ATCC 700651 / DSM 11573)
15 reactions and 20 genes.
The model assigns no subsystems; reactions are grouped by the KEGG pathway of their KEGG reaction, so a group may be only a fragment of its pathway. Arrows are two-way because the pipeline did not curate directions.

reaction | equation | compartment | EC | gene rule | PMID
UDP-N-acetylmuramoyl-L-alanyl-D-glutamyl-meso-2,6-diaminoheptanedioate:D-alanyl-D-alanine ligase(ADP-forming) | H(+) + UDP-N-acetylmuramoyl-L-alanyl-D-glutamyl-6-carboxy-L-lysyl-D-alanyl-D-alanine + ADP + phosphate ⇌ UDP-N-acetylmuramoyl-L-alanyl-D-gamma-glutamyl-meso-2,6-diaminoheptanedioate(4-) + ATP + D-alanyl-D-alanine | intracellular | 6.3.2.10, 6.3.2.15 | ABO_0594 or MetaCyc_GHRI_611_MONOMER | -
D-alanine:D-alanine ligase (ADP-forming) | H(+) + D-alanyl-D-alanine + ADP + phosphate ⇌ 2 D-alanine zwitterion + ATP | intracellular | 6.3.2.4 | ABO_0600 or MetaCyc_GHRI_617_MONOMER | -
UDP-N-acetylmuramoyl-L-alanyl-D-glutamyl-L-lysine:alanyl-D-alanine ligase (ADP-forming) | H(+) + ADP + UDP-N-acetyl-alpha-D-muramoyl-L-alanyl-gamma-D-glutamyl-L-lysyl-D-alanyl-D-alanine + phosphate ⇌ ATP + D-alanyl-D-alanine + UDP-N-acetylmuramoyl-L-alanyl-D-gamma-glutamyl-L-lysine(3-) | intracellular | 6.3.2.10 | ABO_0594 | -
UDP-N-acetylmuramoyl-L-alanyl-D-glutamate:(L)-meso-2,6-diaminoheptanedioate gamma-ligase (ADP-forming) | H(+) + UDP-N-acetylmuramoyl-L-alanyl-D-gamma-glutamyl-meso-2,6-diaminoheptanedioate(4-) + ADP + phosphate ⇌ ATP + meso-2,6-diaminopimelic acid dizwitterion + UDP-N-acetylmuramoyl-L-alanyl-D-glutamate(4-) | intracellular | 6.3.2.13 | ABO_0593 or MetaCyc_GHRI_610_MONOMER | -
UDP-N-acetylmuramoyl-L-alanine:D-glutamate ligase(ADP-forming) | H(+) + ADP + phosphate + UDP-N-acetylmuramoyl-L-alanyl-D-glutamate(4-) ⇌ UDP-N-acetylmuramoyl-L-alaninate(3-) + ATP + D-glutamate | intracellular | 6.3.2.9 | ABO_0596 or MetaCyc_GHRI_613_MONOMER | -
UDP-N-acetylmuramate:L-alanine ligase (ADP-forming) | H(+) + UDP-N-acetylmuramoyl-L-alaninate(3-) + ADP + phosphate ⇌ ATP + L-alanine zwitterion + UDP-N-acetyl-alpha-D-muramate | intracellular | 6.3.2.8 | ABO_0599 or MetaCyc_GHRI_616_MONOMER | -
UDP-N-acetylmuramate:NADP+ oxidoreductase | H(+) + NADH(2-) + UDP-N-acetyl-3-O-(1-carboxylatovinyl)-alpha-D-glucosamine ⇌ UDP-N-acetyl-alpha-D-muramate + NAD(+) | intracellular | 1.1.1.158 | ABO_1059 | -
UDP-N-acetylmuramate:NADP+ oxidoreductase | H(+) + UDP-N-acetyl-3-O-(1-carboxylatovinyl)-alpha-D-glucosamine + NADPH ⇌ NADP(+) + UDP-N-acetyl-alpha-D-muramate | intracellular | 1.1.1.158 | ABO_1059 or MetaCyc_GHRI_1086_MONOMER | -
undecaprenyl-diphosphate phosphohydrolase | H2O + Undecaprenyl diphosphate ⇌ H(+) + ditrans,octacis-undecaprenyl phosphate + phosphate | intracellular | 3.6.1.27 | ABO_1130 | -
UDPMurAc(oyl-L-Ala-D-gamma-Glu-L-Lys-D-Ala-D-Ala):undecaprenyl-phosphate phospho-N-acetylmuramoyl-pentapeptide-transferase | undecaprenyldiphosphonato-N-acetylmuramoyl-L-alanyl-D-gamma-glutamyl-L-lysyl-D-alanyl-D-alanine + UMP(2-) ⇌ UDP-N-acetyl-alpha-D-muramoyl-L-alanyl-gamma-D-glutamyl-L-lysyl-D-alanyl-D-alanine + ditrans,octacis-undecaprenyl phosphate | intracellular | 2.7.8.13 | ABO_0595 | -
UDP-N-acetylmuramoyl-L-alanyl-gamma-D-glutamyl-meso-2,6-diaminopimeloyl-D-alanyl-D-alanine:undecaprenyl-phosphate phospho-N-acetylmuramoyl-pentapeptide-transferase | UDP-N-acetylmuramoyl-L-alanyl-D-glutamyl-6-carboxy-L-lysyl-D-alanyl-D-alanine + ditrans,octacis-undecaprenyl phosphate ⇌ N-acetylmuramoyl-L-alanyl-D-glutamyl-meso-2,6-diaminopimelyl-D-alanyl-D-alanine-diphosphoundecaprenol + UMP(2-) | intracellular | 2.7.8.13 | ABO_0595 or MetaCyc_GHRI_612_MONOMER | -
UDP-N-acetyl-D-glucosamine:undecaprenyl-diphospho-N-acetylmuramoyl-L-alanyl-gamma-D-glutamyl-meso-2,6-diaminopimeloyl-D-alanyl-D-alanine 4-beta-N-acetylglucosaminlytransferase | H(+) + N-acetylmuramoyl-L-alanyl-D-glutamyl-meso-2,6-diaminopimelyl-D-alanyl-D-alanine-diphosphoundecaprenyl-N-acetylglucosamine + UDP ⇌ N-acetylmuramoyl-L-alanyl-D-glutamyl-meso-2,6-diaminopimelyl-D-alanyl-D-alanine-diphosphoundecaprenol + UDP-N-acetyl-alpha-D-glucosamine(2-) | intracellular | 2.4.1.227 | ABO_0598 or MetaCyc_GHRI_615_MONOMER | -
Phosphoenolpyruvate:UDP-N-acetyl-D-glucosamine 1-carboxyvinyl-transferase | UDP-N-acetyl-alpha-D-glucosamine(2-) + phosphoenolpyruvate ⇌ UDP-N-acetyl-3-O-(1-carboxylatovinyl)-alpha-D-glucosamine + phosphate | intracellular | 2.5.1.7 | ABO_0560 or MetaCyc_GHRI_577_MONOMER | -
UDP-N-acetyl-D-glucosamine:N-acetyl-alpha-D-muramyl(oyl-L-Ala-gamma-D-Glu-L-Lys-D-Ala-D-Ala)-diphosphoundecaprenol 4-beta-N-acetylglucosaminlytransferase | H(+) + undecaprenyldiphosphonato-N-acetyl-(N-acetylglucosaminyl)muramoyl-L-alanyl-gamma-D-glutamyl-L-lysyl-D-alanyl-D-alanine + UDP ⇌ undecaprenyldiphosphonato-N-acetylmuramoyl-L-alanyl-D-gamma-glutamyl-L-lysyl-D-alanyl-D-alanine + UDP-N-acetyl-alpha-D-glucosamine(2-) | intracellular | 2.4.1.227 | ABO_0598 or MetaCyc_GHRI_615_MONOMER | -
ATP:undecaprenol phosphotransferase | H(+) + ADP + ditrans,octacis-undecaprenyl phosphate ⇌ ATP + di-trans,poly-cis-undecaprenol | intracellular | 2.7.1.66 | MetaCyc_GHRI_1157_MONOMER | -

Genes: ABO_0594, MetaCyc_GHRI_611_MONOMER, ABO_0593, MetaCyc_GHRI_610_MONOMER, ABO_0599, MetaCyc_GHRI_616_MONOMER, ABO_0596, MetaCyc_GHRI_613_MONOMER, ABO_0600, MetaCyc_GHRI_617_MONOMER, ABO_0560, MetaCyc_GHRI_577_MONOMER, ABO_1059, MetaCyc_GHRI_1086_MONOMER, ABO_1130, ABO_0598, MetaCyc_GHRI_615_MONOMER, ABO_0595, MetaCyc_GHRI_612_MONOMER, MetaCyc_GHRI_1157_MONOMER